Glyoxylate and dicarboxylate metabolism in Bartonella henselae str. Houston-1
Subsystem of 283166.5 (emmamglass/PATHGENN), a genome-scale metabolic model of Bartonella henselae str. Houston-1. It holds 4 reactions and 9 genes.
The model file names no subsystems; reactions are grouped by the subsystem or pathway that their identifiers have in BiGG, VMH, KEGG or MetaCyc, so a group may be only a fragment of its pathway.
Identifiers like lch:Lcho_2752 are KEGG genes, often of other species, which seem to stand in for this genome's matching genes.

reaction | equation | compartment | EC | gene rule | PMID
rxn33328_c: Nad+ Oxidoreductase | Formate + NAD => NADH + CO2 | cytosol | 1.17.1.9, 1.2.1.2 | lch:Lcho_2752 | -
rxn19763_c: Aminomethyltransferase | NAD + Glycine + Tetrahydrofolate <=> 5-10-Methylenetetrahydrofolate + NADH + CO2 + NH3 | cytosol | 1.4.4.2, 1.8.1.4, 2.1.2.10 | bhe:BH05780 or bhe:BH12820 or mmas:MYMAC_006077 or bhe:BH16520 or bhe:BH12830 or bhe:BH12840 | -
rxn35247_c: Phosphoglycolate Phosphatase, Glyoxysomal | 2-Phosphoglycolate + H2O => Phosphate + Glycolate | cytosol | 3.1.3.18 | bme:BMEI1446 | -
rxn18964_c: 2-Keto-4-Hydroxyglutaric Aldolase | 4-Hydroxy-2-oxoglutarate <=> Glyoxalate + Pyruvate | cytosol | 4.1.3.16, 4.1.3.42 | bhe:BH12770 | -